A KEGG organism pathway
Organism: Dietzia sp. DQ12-45-1b (Prokaryotes > Bacteria > Actinomycetota > Dietzia)
The steps and any description are KEGG's general ones. This genome's genes are matched to them by orthology.
Only part of this genome's gene assignments is listed here.

Interactions and regulation (reference wiring, genes placed by orthology):
  Key: -> activation, -| inhibition, => induced expression, =| repressed expression, --- binding, -+- dissociation, ..> indirect effect, -/- lost interaction, ... state change.
  Hemine is linked to GJR88_02176 [hrtA]/GJR88_02194 [hrtA] (relation type not given)
  Fe3+ is linked to GJR88_01445 [afuB] (relation type not given)
  Maltose/Maltodextrin is linked to GJR88_05345 [msmX] (relation type not given)
  Galactose oligosaccharide/Cyclomaltodextrin/Maltodextrin is linked to GJR88_05345 [msmX] (relation type not given)
  Melibiose/Raffinose/Isomaltotriose is linked to GJR88_05345 [msmX] (relation type not given)
  Mannitol/D-Sorbitol is linked to GJR88_05345 [msmX] (relation type not given)
  Sucrose/Maltose/alpha,alpha-Trehalose is linked to GJR88_05345 [msmX] (relation type not given)
  Cellobiose is linked to GJR88_05345 [msmX] (relation type not given)
  alpha-1,5-L-Arabinobiose/alpha-1,5-L-Arabinotriose/alpha-1,5-L-Arabinotetraose is linked to GJR88_05345 [msmX] (relation type not given)
  Chitobiose is linked to GJR88_05345 [msmX] (relation type not given)
  Phospholipid is linked to GJR88_03878 [mlaE] (relation type not given)
  D-Glucose/D-Mannose is linked to GJR88_05345 [msmX] (relation type not given)

Genes:
  GJR88_01445: binding-protein-dependent transport systems inner membrane component [K02011]
  GJR88_03878: putative YrbE family protein [K02066]
  GJR88_02176: ABC transporter-related protein [K09814; EC 7.6.2.-]
  GJR88_02194: macrolide export ATP-binding/permease protein MacB [K09814; EC 7.6.2.-]
  GJR88_05345: ABC transporter-related protein [K10112; EC 7.5.2.-]
  GJR88_05159: sulfate ABC superfamily ATP binding cassette transporter, sulfate-binding protein [K23163]

The pathway described above: ABC transporters - Dietzia sp. DQ12-45-1b
KEGG pathway did02010
Class: Environmental Information Processing > Membrane transport
